AGORA2 Clostridium bolteae 90B8: Starch and sucrose metabolism
Organism: Clostridium bolteae 90B8
26 reactions and 42 genes.

1. 2-Deoxy-D-glucose 6-phosphate phosphohydrolase (2DOXG6PP), EC 3.1.3.68
   2-Deoxy-D-glucose 6-phosphate + H2O <=> 2-deoxy-D-glucose + H+ + phosphate  (cytosol)
   Genes: WP_002570843.1

2. 1,4-beta-D-Glucan glucohydrolase (BGLA), EC 3.2.1.21
   cellobiose + H2O => 2 D-glucose  (cytosol)
   Genes: WP_002570704.1 or HMPREF1097_RS09045 or WP_002571210.1 or HMPREF1097_RS05065 or HMPREF1097_RS25010 or HMPREF1097_RS15085

3. beta-glucosidase (methyl-alpha-D-glucoside) (MADGBG), EC 3.2.1.21
   H2O + alpha-Methyl-D-glucoside <=> D-glucose + methanol  (cytosol)
   Genes: WP_002570704.1 or WP_002571210.1 or HMPREF1097_RS05065 or HMPREF1097_RS09045 or HMPREF1097_RS25010 or HMPREF1097_RS15085

4. beta-glucosidase (MBDGBG), EC 3.2.1.21
   H2O + beta-Methylglucoside <=> D-glucose + methanol  (cytosol)
   Genes: HMPREF1097_RS05065 or WP_002571210.1 or HMPREF1097_RS09045 or WP_002570704.1 or HMPREF1097_RS25010 or HMPREF1097_RS15085

5. Sucrose:sucrose 1F-beta-D-fructosyltransferase (S1FBFRCTSLT)
   2 Sucrose <=> 1F-beta-D-Fructosylsucrose + D-glucose  (cytosol)
   Genes: HMPREF1097_RS19360 or WP_002572548.1

6. Maltodextrin glucosidase (dextrin) (DEXTRINASE), EC 3.2.1.20
   Dextrin + 5 H2O => 6 D-glucose  (cytosol)
   Genes: HMPREF1097_RS05625

7. beta-fructofuranosidase (FFSD), EC 3.2.1.26
   H2O + Sucrose 6-phosphate => D-Fructose + D-Glucose 6-phosphate  (cytosol)
   Genes: HMPREF1097_RS12920 or HMPREF1097_RS26015

8. glycogen synthase (ADPGlc) (GLCS1), EC 2.4.1.21
   ADP alpha-D-glucoside(2-) => ADP + Glycogen + H+  (cytosol)
   Genes: HMPREF1097_RS16570

9. glycogen phosphorylase (GLCP)
   Glycogen + phosphate => D-Glucose 1-phosphate  (cytosol)
   Genes: HMPREF1097_RS01055 or HMPREF1097_RS19350

10. 3 phospho D glyceroyl phosphate alpha D glucose 1 phosphate 6 phosphotransferase (G16BPSi)
   3-Phospho-D-glyceroyl phosphate + D-Glucose 1-phosphate => 3-Phospho-D-glycerate + Alpha-D-Glucose 1,6-bisphosphate  (cytosol)
   Genes: WP_002565848.1 or HMPREF1097_RS26805 or WP_002566458.1 or HMPREF1097_RS04660 or HMPREF1097_RS05615 or WP_002567258.1 or HMPREF1097_RS25955 or HMPREF1097_RS26775 or WP_002566083.1 or HMPREF1097_RS16215 or WP_002564617.1 or WP_002569730.1 or WP_002567264.1 or HMPREF1097_RS10830

11. Glucose-1-phosphate cytidylyltransferase (EC 2.7.7.33) (G1PCT)
   CTP + D-Glucose 1-phosphate + H+ <=> CDPglucose + Diphosphate  (cytosol)
   Genes: HMPREF1097_RS01465 or WP_002570268.1

12. D Glucose 1 phosphate D glucose 1 phosphate 6 phosphotransferase irreversible (G1PPTi)
   2 D-Glucose 1-phosphate + H+ => Alpha-D-Glucose 1,6-bisphosphate + D-glucose  (cytosol)
   Genes: WP_002564686.1

13. Isomaltose 6-alpha-D-glucanohydrolase (ISOMALT), EC 3.2.1.10
   H2O + Isomaltose, Brachiose => 2 D-glucose  (cytosol)
   Genes: HMPREF1097_RS05625

14. maltose-6-phosphate hydrolase (MALT6PH), EC 3.2.1.122
   H2O + Maltose 6-phosphate => D-Glucose 6-phosphate + D-glucose  (cytosol)

15. trehalose-6-phosphate hydrolase (TRE6PH), EC 3.2.1.93
   H2O + alpha,alpha-Trehalose 6-phosphate => D-Glucose 6-phosphate + D-glucose  (cytosol)
   Genes: HMPREF1097_RS01685

16. Amylomaltase (maltotriose) (AMALT1), EC 2.4.1.25
   Maltose + maltotriose => D-glucose + Maltotetraose  (cytosol)
   Genes: HMPREF1097_RS01045 or HMPREF1097_RS13870

17. Amylomaltase (maltotetraose) (AMALT2), EC 2.4.1.25
   Maltose + Maltotetraose => D-glucose + maltopentaose  (cytosol)
   Genes: HMPREF1097_RS01045 or HMPREF1097_RS13870

18. Amylomaltase (maltopentaose) (AMALT3), EC 2.4.1.25
   Maltose + maltopentaose => D-glucose + Maltohexaose  (cytosol)
   Genes: HMPREF1097_RS13870 or HMPREF1097_RS01045

19. Amylomaltase (maltohexaose) (AMALT4), EC 2.4.1.25
   Maltose + Maltohexaose => D-glucose + maltoheptaose  (cytosol)
   Genes: HMPREF1097_RS01045 or HMPREF1097_RS13870

20. Maltodextrin glucosidase (maltoheptaose) (MLTG5), EC 3.2.1.1
   H2O + maltoheptaose => D-glucose + Maltohexaose  (cytosol)
   Genes: HMPREF1097_RS05625

21. Maltodextrin glucosidase (maltohexaose) (MLTG4), EC 3.2.1.1
   H2O + Maltohexaose => D-glucose + maltopentaose  (cytosol)
   Genes: HMPREF1097_RS05625

22. Maltodextrin glucosidase (maltopentaose) (MLTG3), EC 3.2.1.1
   H2O + maltopentaose => D-glucose + Maltotetraose  (cytosol)
   Genes: HMPREF1097_RS05625

23. Maltodextrin glucosidase (maltotetraose) (MLTG2), EC 3.2.1.1
   H2O + Maltotetraose => D-glucose + maltotriose  (cytosol)
   Genes: HMPREF1097_RS05625

24. Maltodextrin Glucosidase (Maltotriose) (MLTG1), EC 3.2.1.20
   H2O + maltotriose => D-glucose + Maltose  (cytosol)
   Genes: HMPREF1097_RS05625

25. Alpha-Glucosidase (MALT), EC 3.2.1.20
   H2O + Maltose => 2 D-glucose  (cytosol)
   Genes: HMPREF1097_RS05625 or (HMPREF1097_RS23285 or WP_002573027.1) or (WP_002570788.1 or HMPREF1097_RS05630)

26. maltose O-acetyltransferase (MALTATr), EC 2.3.1.79
   Acetyl-CoA + Maltose <=> Acetyl-maltose + CoA  (cytosol)
   Genes: WP_002569507.1 or HMPREF1097_RS12320 or WP_002568030.1

Genes: WP_002570843.1, HMPREF1097_RS01045, HMPREF1097_RS13870, WP_002570704.1, HMPREF1097_RS09045, WP_002571210.1, HMPREF1097_RS05065, HMPREF1097_RS25010, HMPREF1097_RS15085, HMPREF1097_RS05625, HMPREF1097_RS12920, HMPREF1097_RS26015, WP_002565848.1, HMPREF1097_RS26805, WP_002566458.1, HMPREF1097_RS04660, HMPREF1097_RS05615, WP_002567258.1, HMPREF1097_RS25955, HMPREF1097_RS26775, WP_002566083.1, HMPREF1097_RS16215, WP_002564617.1, WP_002569730.1, WP_002567264.1, HMPREF1097_RS10830, HMPREF1097_RS01465, WP_002570268.1, WP_002564686.1, HMPREF1097_RS01055, HMPREF1097_RS19350, HMPREF1097_RS16570, HMPREF1097_RS23285, WP_002573027.1, WP_002570788.1, HMPREF1097_RS05630, WP_002569507.1, HMPREF1097_RS12320, WP_002568030.1, HMPREF1097_RS19360, WP_002572548.1, HMPREF1097_RS01685